A KEGG organism pathway
Organism: Rickettsia rickettsii Morgan (Prokaryotes > Bacteria > Alphaproteobacteria > Rickettsia)
The steps and any description are KEGG's general ones. This genome's genes are matched to them by orthology.

## Reactions
Dhurrin => (S)-4-Hydroxymandelonitrile. Dhurrin + H2O <=> (S)-4-Hydroxymandelonitrile + beta-D-Glucose (R10035, EC 3.2.1.21). Catalysed by beta-glucosidase: RRM_05680.
Glycine <=> L-Serine. 5,10-Methylenetetrahydrofolate + Glycine + H2O <=> Tetrahydrofolate + L-Serine (R00945, EC 2.1.2.1). Catalysed by glycine hydroxymethyltransferase: RRM_05910.
Prunasin => Mandelonitrile. Prunasin + H2O <=> Mandelonitrile + D-Glucose (R02558, EC 3.2.1.21). Catalysed by beta-glucosidase: RRM_05680.
Amygdalin => Prunasin. Prunasin + D-Glucose <=> Amygdalin + H2O (R02985, EC 3.2.1.21). Catalysed by beta-glucosidase: RRM_05680.
Lotaustralin => (2R)-2-Hydroxy-2-methylbutanenitrile. Lotaustralin + H2O <=> (2R)-2-Hydroxy-2-methylbutanenitrile + beta-D-Glucose (R10039, EC 3.2.1.21). Catalysed by beta-glucosidase: RRM_05680.
Linamarin => Acetone cyanohydrin. Linamarin + H2O <=> Acetone cyanohydrin + beta-D-Glucose (R10040, EC 3.2.1.21). Catalysed by beta-glucosidase: RRM_05680.

The pathway described above: Cyanoamino acid metabolism - Rickettsia rickettsii Morgan
KEGG pathway rrm00460
Class: Metabolism > Metabolism of other amino acids
